De Novo Triacylglycerol Biosynthesis TG(20:0/14:1(9Z)/22:1(13Z)) (PW170653)

Organism: Rattus norvegicus
Category: Metabolic
Propagated by homology from PW019905

Summary
A triglyceride (TG, triacylglycerol, TAG, or triacylglyceride) is an ester derived from glycerol and three fatty acids. Triglycerides are the main constituents of body fat in humans and other animals, as well as vegetable fat. They are also present in the blood to enable the bidirectional transference of adipose fat and blood glucose from the liver, and are a major component of human skin oils. (Wikipedia) De novo biosynthesis of triglycerides is also known as the phosphatidic acid pathway, and it is mainly associated with the liver and adipose tissue. All membrane-localized enzymes are coloured dark green in the image. First, dihydroxyacetone phosphate (or glycerone phosphate) from glycolysis is used by the cytosolic enzyme glycerol-3-phosphate dehydrogenase [NAD(+)] to synthesize sn-glycerol 3-phosphate. Second, the mitochondrial outer membrane enzyme glycerol-3-phosphate acyltransferase esterifies an acyl-group to the sn-1 position of sn-glycerol 3-phosphate to form 1-acyl-sn-glycerol 3-phosphate (lysophosphatidic acid or LPA). The next three steps are localized to the endoplasmic reticulum membrane. The enzyme 1-acyl-sn-glycerol-3-phosphate acyltransferase converts LPA into phosphatidic acid (1,2-diacyl-sn-glycerol 3-phosphate) by esterifying an acyl-group to the sn-2 position of the glycerol backbone. Next, magnesium-dependent phosphatidate phosphatase catalyzes the conversion of phosphatidic acid into diacylglycerol. Last, the enzyme diacylglycerol O-acyltransferase synthesizes triacylglycerol from diacylglycerol and a fatty acyl-CoA.

Reactions among these elements
1. Dihydroxyacetone phosphate + NADH => Glycerol 3-phosphate + NAD; catalyst: Glycerol-3-phosphate dehydrogenase [NAD(+)], cytoplasmic
2. Eicosanoyl-CoA + Glycerol 3-phosphate => Coenzyme A + LysoPA(20:0/0:0); catalyst: Glycerol-3-phosphate acyltransferase (Gpat2)
3. LysoPA(20:0/0:0) + Myristoleoyl-CoA => Coenzyme A + PA(20:0/14:1(9Z)); catalyst: 1-Acyl-sn-glycerol-3-phosphate acyltransferase
4. PA(20:0/14:1(9Z)) + Water => DG(20:0/14:1(9Z)/0:0) + Phosphate; catalyst: Phosphatidate phosphatase
5. DG(20:0/14:1(9Z)/0:0) + Erucoyl-CoA => TG(20:0/14:1(9Z)/22:1(13Z)) + Coenzyme A; catalyst: Diacylglycerol O-acyltransferase

Proteins
Glycerol-3-phosphate dehydrogenase [NAD(+)], cytoplasmic (Gpd1, Q5I0F4)

Metabolites
Coenzyme A; DG(20:0/14:1(9Z)/0:0); Dihydroxyacetone phosphate; Eicosanoyl-CoA; Erucoyl-CoA; Glycerol 3-phosphate; Hydrogen Ion; LysoPA(20:0/0:0); Myristoleoyl-CoA; NAD; NADH; PA(20:0/14:1(9Z)); Phosphate; TG(20:0/14:1(9Z)/22:1(13Z)); Water